Purine and Pyrimidine Biosynthesis in an organism or community that the file does not name
Subsystem of bin.1.orig (franciscozorrilla/metaGEM), a genome-scale metabolic model of an organism or community that the file does not name. It holds 18 reactions and 13 genes.
The model file names no subsystems; reactions are grouped by the subsystem or pathway that their identifiers have in BiGG, VMH, KEGG or MetaCyc, so a group may be only a fragment of its pathway.

- L-Aspartate + GTP + IMP -> N6-(1,2-Dicarboxyethyl)-AMP + GDP + 2 H+ + Phosphate in the cytosol. Adenylosuccinate synthase (EC 6.3.4.4), no gene assigned.
- N6-(1,2-Dicarboxyethyl)-AMP <-> AMP + Fumarate in the cytosol. Adenylsuccinate lyase (EC 4.3.2.2), encoded by NODE_1014_length_3686_cov_2_742220.
- (S)-2-[5-Amino-1-(5-phospho-D-ribosyl)imidazole-4-carboxamido]succinate <-> 5-Amino-1-(5-Phospho-D-ribosyl)imidazole-4-carboxamide + Fumarate in the cytosol. Adenylosuccinate lyase (EC 4.3.2.2), encoded by NODE_1014_length_3686_cov_2_742220.
- (S)-Dihydroorotate + Fumarate -> Orotate + Succinate in the cytosol. Fumarate dependent DHORD (EC 1.3.98.1), no gene assigned.
- Orotidine 5'-phosphate + Diphosphate <-> Orotate + 5-Phospho-alpha-D-ribose 1-diphosphate in the cytosol. Orotate phosphoribosyltransferase (EC 2.4.2.10), encoded by NODE_3352_length_1725_cov_2_112575.
- L-Glutamine + H2O + 5-Phospho-alpha-D-ribose 1-diphosphate -> L-Glutamate + Diphosphate + 5-Phospho-beta-D-ribosylamine in the cytosol. Glutamine phosphoribosyldiphosphate amidotransferase (EC 2.4.2.14), no gene assigned.
- ATP + Glycine + 5-Phospho-beta-D-ribosylamine <-> ADP + N1-(5-Phospho-D-ribosyl)glycinamide + H+ + Phosphate in the cytosol. Phosphoribosylglycinamide synthase (EC 6.3.4.13), encoded by NODE_2213_length_2196_cov_2_651098.
- 10-Formyltetrahydrofolate + N1-(5-Phospho-D-ribosyl)glycinamide <-> N2-Formyl-N1-(5-phospho-D-ribosyl)glycinamide + H+ + 5,6,7,8-Tetrahydrofolate in the cytosol. Phosphoribosylglycinamide formyltransferase (EC 2.1.2.2), no gene assigned.
- ATP + N2-Formyl-N1-(5-phospho-D-ribosyl)glycinamide + L-Glutamine + H2O -> ADP + 2-(Formamido)-N1-(5-phospho-D-ribosyl)acetamidine + L-Glutamate + H+ + Phosphate in the cytosol. Phosphoribosylformylglycinamidine synthase (EC 6.3.5.3), encoded by NODE_4182_length_1534_cov_2_655849.
- L-Aspartate + Carbamoyl phosphate -> N-Carbamoyl-L-aspartate + H+ + Phosphate in the cytosol. Aspartate carbamoyltransferase (EC 2.1.3.2), encoded by NODE_9131_length_1010_cov_2_274346.
- (S)-Dihydroorotate + H2O <-> N-Carbamoyl-L-aspartate + H+ in the cytosol. Dihydroorotase (EC 3.5.2.3), encoded by NODE_996_length_3740_cov_2_679512.
- ATP + L-Glutamine + H2O + UTP -> ADP + CTP + L-Glutamate + 2 H+ + Phosphate in the cytosol. CTP synthase (glutamine) (EC 6.3.4.2), encoded by NODE_4950_length_1399_cov_2_969494 or NODE_5858_length_1278_cov_1_970564.
- (S)-Dihydroorotate + Menaquinone 8 -> Menaquinol 8 + Orotate in the cytosol. Dihydroorotic acid (menaquinone-8), encoded by NODE_2175_length_2222_cov_2_694047.
- H2O + IMP + Nicotinamide adenine dinucleotide -> H+ + Nicotinamide adenine dinucleotide - reduced + Xanthosine 5'-phosphate in the cytosol. IMP dehydrogenase (EC 1.1.1.205), encoded by NODE_4958_length_1398_cov_2_425168.
- ATP + L-Glutamine + H2O + Xanthosine 5'-phosphate -> AMP + L-Glutamate + GMP + 2 H+ + Diphosphate in the cytosol. GMP synthase (EC 6.3.5.2), encoded by NODE_4579_length_1462_cov_3_393746.
- DATP + GMP <-> DADP + GDP in the cytosol. Guanylate kinase  GMPdATP (EC 2.7.4.8), encoded by NODE_2629_length_1975_cov_1_946875.
- H+ + Orotidine 5'-phosphate -> CO2 + UMP in the cytosol. Orotidine-5'-phosphate decarboxylase (EC 4.1.1.23), no gene assigned.
- 5-amino-1-(5-phospho-D-ribosyl)imidazole-4-carboxylate + L-Aspartate + ATP -> (S)-2-[5-Amino-1-(5-phospho-D-ribosyl)imidazole-4-carboxamido]succinate + ADP + H+ + Phosphate in the cytosol. Phosphoribosylaminoimidazolesuccinocarboxamide synthase (EC 6.3.2.6), encoded by NODE_2849_length_1888_cov_2_499182.